A KEGG organism pathway
Organism: Kaustia mangrovi (Prokaryotes > Bacteria > Alphaproteobacteria > Kaustia) (part 2 of 2)
Projected from a reference pathway through KEGG orthologs, so not all of it need apply to this organism.

Further reactions:
Acetyl-CoA <=> Malonyl-CoA. ATP + Acetyl-CoA + HCO3- <=> ADP + Orthophosphate + Malonyl-CoA (R00742, EC 6.4.1.2). Catalysed by acetyl-CoA carboxylase, biotin carboxylase subunit: accC (HW532_19780); acetyl-CoA carboxylase carboxyl transferase subunit alpha: HW532_06720; acetyl-CoA carboxylase carboxyl transferase subunit beta: HW532_07505; acetyl-CoA carboxylase biotin carboxyl carrier protein: HW532_19785.
Acetaldehyde <=> Acetate. Acetaldehyde + NAD+ + H2O <=> Acetate + NADH + H+ (R00710, EC 1.2.1.3). Catalysed by aldehyde dehydrogenase (NAD+): HW532_01680.
Acetate <=> Acetyl-CoA. ATP + Acetate + CoA <=> AMP + Diphosphate + Acetyl-CoA (R00235, EC 6.2.1.1). Catalysed by acetyl-CoA synthetase: acs (HW532_11340).
Malonyl-CoA <=> Dodecanoyl-[acyl-carrier protein]. Malonyl-CoA + Acetyl-CoA <=> Dodecanoyl-[acyl-carrier protein] (R11671). Catalysed by 3-oxoacyl-[acyl-carrier protein] reductase: HW532_03315, HW532_04050, HW532_06530, HW532_06945, fabG (HW532_07135), HW532_08130, HW532_08135, HW532_08160, HW532_09950, HW532_09985, HW532_13305, HW532_16240, HW532_19490, fabG (HW532_19505); enoyl-[acyl-carrier protein] reductase I: fabI (HW532_04720), fabI (HW532_12515); [acyl-carrier-protein] S-malonyltransferase: fabD.
4-Hydroxybenzoyl-CoA <=> 4-Hydroxybenzoate. 4-Hydroxybenzoyl-CoA + H2O <=> 4-Hydroxybenzoate + CoA (R01301, EC 3.1.2.23). Catalysed by 4-hydroxybenzoyl-CoA thioesterase: HW532_10745.
L-Aspartate <=> Oxaloacetate. L-Aspartate + 2-Oxoglutarate <=> Oxaloacetate + L-Glutamate (R00355, EC 2.6.1.1). Catalysed by aspartate aminotransferase: HW532_01045, HW532_14100.
Oxaloacetate <=> Phosphoenolpyruvate. ATP + Oxaloacetate <=> ADP + Phosphoenolpyruvate + CO2 (R00341, EC 4.1.1.49). Catalysed by phosphoenolpyruvate carboxykinase (ATP): HW532_07405.
Pyruvate <=> Phosphoenolpyruvate. ATP + Pyruvate <=> ADP + Phosphoenolpyruvate (R00200, EC 2.7.1.40). Catalysed by pyruvate kinase: pyk (HW532_05345).
Pyruvate <=> Acetyl-CoA. Pyruvate + CoA + NAD+ <=> Acetyl-CoA + CO2 + NADH + H+ (R00209, EC 1.2.1.104). Catalysed by pyruvate dehydrogenase E1 component subunit alpha: pdhA (HW532_01900); pyruvate dehydrogenase E1 component subunit beta: HW532_01895; pyruvate dehydrogenase E1 component: HW532_01035; dihydrolipoyl dehydrogenase: lpdA, HW532_07695; pyruvate dehydrogenase E2 component (dihydrolipoyllysine-residue acetyltransferase): HW532_01890, HW532_04065.
Pyruvate <=> Acetyl-CoA. 2 Reduced ferredoxin + Acetyl-CoA + CO2 + 2 H+ <=> 2 Oxidized ferredoxin + Pyruvate + CoA (R01196, EC 1.2.7.11). Catalysed by 2-oxoglutarate/2-oxoacid ferredoxin oxidoreductase subunit alpha: HW532_02555; 2-oxoglutarate/2-oxoacid ferredoxin oxidoreductase subunit beta: HW532_02560.
Sinapyl alcohol <=> Syringyl lignin (R03919, EC 1.11.1.21). Catalysed by catalase-peroxidase: katG (HW532_05680).
Dopamine <=> 3,4-Dihydroxyphenylacetaldehyde. Dopamine + H2O + Oxygen <=> 3,4-Dihydroxyphenylacetaldehyde + Ammonia + Hydrogen peroxide (R04300, EC 1.4.3.21). Catalysed by primary-amine oxidase: HW532_00860.
L-Tyrosine <=> 3-(4-Hydroxyphenyl)pyruvate. L-Tyrosine + 2-Oxoglutarate <=> 3-(4-Hydroxyphenyl)pyruvate + L-Glutamate (R00734, EC 2.6.1.1, 2.6.1.9). Catalysed by aspartate aminotransferase: HW532_01045, HW532_14100; histidinol-phosphate aminotransferase: HW532_14050, HW532_15200.
Coniferyl alcohol <=> Guaiacyl lignin (R02596, EC 1.11.1.21). Catalysed by catalase-peroxidase: katG.
4-Coumaryl alcohol <=> p-Hydroxyphenyl lignin (R04007, EC 1.11.1.21). Catalysed by catalase-peroxidase: katG.
Dimethylallyl diphosphate <=> 1-Hydroxy-2-methyl-2-butenyl 4-diphosphate. Dimethylallyl diphosphate + 2 Oxidized ferredoxin + H2O <=> 1-Hydroxy-2-methyl-2-butenyl 4-diphosphate + 2 Reduced ferredoxin + 2 H+ (R08210, EC 1.17.7.4). Catalysed by 4-hydroxy-3-methylbut-2-en-1-yl diphosphate reductase: ispH.
Menaquinone <=> Menaquinol. Menaquinone + H+ + NADH <=> Menaquinol + NAD+ (R02964, EC 1.6.5.2). Catalysed by NAD(P)H dehydrogenase (quinone): HW532_01560.
Phenazine-1-carboxylate <=> 1-Hydroxyphenazine. Phenazine-1-carboxylate + NADH + Oxygen + H+ <=> 1-Hydroxyphenazine + NAD+ + CO2 + H2O (R11578, EC 1.14.13.218). Catalysed by 5-methylphenazine-1-carboxylate 1-monooxygenase: HW532_11120.
Isochorismate <=> Salicylate. Isochorismate <=> Salicylate + Pyruvate (R06602, EC 4.2.99.21). Catalysed by isochorismate pyruvate lyase: HW532_01970.
Phylloquinol <=> Phylloquinone. Phylloquinone + NADH + H+ <=> Phylloquinol + NAD+ (R03816, EC 1.6.5.2). Catalysed by NAD(P)H dehydrogenase (quinone): HW532_01560.
L-Valine <=> 3-Methyl-2-oxobutanoic acid. L-Valine + H2O + NAD+ <=> 3-Methyl-2-oxobutanoic acid + Ammonia + NADH + H+ (R01434, EC 1.4.1.9). Catalysed by leucine dehydrogenase: HW532_01065.
L-Isoleucine <=> (S)-3-Methyl-2-oxopentanoic acid. L-Isoleucine + NAD+ + H2O <=> (S)-3-Methyl-2-oxopentanoic acid + Ammonia + NADH + H+ (R02196, EC 1.4.1.9). Catalysed by leucine dehydrogenase: HW532_01065.
2-Oxoglutarate <=> Succinyl-CoA. 2 Reduced ferredoxin + Succinyl-CoA + CO2 + 2 H+ <=> 2 Oxidized ferredoxin + 2-Oxoglutarate + CoA (R01197, EC 1.2.7.11, 1.2.7.3). Catalysed by 2-oxoglutarate/2-oxoacid ferredoxin oxidoreductase subunit alpha: HW532_02555; 2-oxoglutarate/2-oxoacid ferredoxin oxidoreductase subunit beta: HW532_02560.
2-Oxoglutarate <=> Succinyl-CoA. 2-Oxoglutarate + CoA + NAD+ <=> Succinyl-CoA + CO2 + NADH + H+ (R08549, EC 1.2.1.105). Catalysed by 2-oxoglutarate dehydrogenase E1 component: HW532_07705; dihydrolipoyl dehydrogenase: lpdA, HW532_07695; 2-oxoglutarate dehydrogenase E2 component (dihydrolipoamide succinyltransferase): odhB (HW532_07700).
L-Glutamate <=> 2-Oxoglutarate. 2 L-Glutamate + NADP+ <=> L-Glutamine + 2-Oxoglutarate + NADPH + H+ (R00114, EC 1.4.1.13). Catalysed by glutamate synthase (NADPH) small chain: HW532_05470.
L-Glutamate <=> L-Glutamyl 5-phosphate. ATP + L-Glutamate <=> ADP + L-Glutamyl 5-phosphate (R00239, EC 2.7.2.11). Catalysed by glutamate 5-kinase: HW532_13705.
L-Glutamate <=> N-Acetyl-L-glutamate. Acetyl-CoA + L-Glutamate <=> CoA + N-Acetyl-L-glutamate (R00259, EC 2.3.1.1). Catalysed by glutamate N-acetyltransferase / amino-acid N-acetyltransferase: argJ (HW532_10375).
N-Acetyl-L-glutamate <=> N-Acetyl-L-glutamate 5-phosphate. ATP + N-Acetyl-L-glutamate <=> ADP + N-Acetyl-L-glutamate 5-phosphate (R02649, EC 2.7.2.8). Catalysed by acetylglutamate kinase: argB (HW532_14730).
Uroporphyrinogen I <=> Coproporphyrinogen I. Uroporphyrinogen I <=> Coproporphyrinogen I + 4 CO2 (R04972, EC 4.1.1.37). Catalysed by uroporphyrinogen decarboxylase: HW532_12020.
Heme <=> Heme O. Heme + H2O + trans,trans-Farnesyl diphosphate <=> Heme O + Diphosphate (R07411, EC 2.5.1.141). Catalysed by heme o synthase: HW532_05120.
Heme O <=> Heme A. Heme O + H2O + 2 Acceptor <=> Heme A + 2 Reduced acceptor (R07412, EC 1.17.99.9). Catalysed by heme a synthase: HW532_21140.
Heme <=> Biliverdin-IX-delta. Heme + 3 Reduced acceptor + 3 Oxygen <=> Biliverdin-IX-delta + CO + Fe2+ + 3 Acceptor + 3 H2O (R11816, EC 1.14.99.58). Catalysed by heme oxygenase (biliverdin-IX-beta and delta-forming): HW532_13095; heme oxygenase (biliverdin-IX-beta and delta-forming): HW532_07410.
3-Phospho-D-glycerate <=> 3-Phospho-D-glyceroyl phosphate. ATP + 3-Phospho-D-glycerate <=> ADP + 3-Phospho-D-glyceroyl phosphate (R01512, EC 2.7.2.3). Catalysed by phosphoglycerate kinase: HW532_15275.
3-Phospho-D-glycerate <=> 3-Phosphonooxypyruvate. 3-Phospho-D-glycerate + NAD+ <=> 3-Phosphonooxypyruvate + NADH + H+ (R01513, EC 1.1.1.95). Catalysed by D-3-phosphoglycerate dehydrogenase / 2-oxoglutarate reductase: HW532_15420, HW532_18885.
L-Serine <=> Pyruvate. L-Serine <=> Pyruvate + Ammonia (R00220, EC 4.3.1.19). Catalysed by threonine dehydratase: HW532_03300, eutB (HW532_10910), HW532_11045, HW532_19480, HW532_20240.
L-Serine <=> O-Phospho-L-serine. O-Phospho-L-serine + H2O <=> L-Serine + Orthophosphate (R00582, EC 3.1.3.3). Catalysed by phosphoserine phosphatase: serB (HW532_03490).
O-Phospho-L-serine <=> 3-Phosphonooxypyruvate. O-Phospho-L-serine + 2-Oxoglutarate <=> 3-Phosphonooxypyruvate + L-Glutamate (R04173, EC 2.6.1.52). Catalysed by phosphoserine aminotransferase: HW532_15415.
L-Serine <=> L-Cysteine. L-Serine + Hydrogen sulfide <=> L-Cysteine + H2O (R00891, EC 4.2.1.22). Catalysed by cystathionine beta-synthase: HW532_20295.
L-Serine <=> L-Cystathionine. L-Serine + L-Homocysteine <=> L-Cystathionine + H2O (R01290, EC 4.2.1.22). Catalysed by cystathionine beta-synthase: HW532_20295.
L-Cystathionine <=> L-Cysteine. L-Cystathionine + H2O <=> L-Cysteine + Ammonia + 2-Oxobutanoate (R01001, EC 4.4.1.1). Catalysed by cystathionine gamma-lyase: HW532_20300.
L-Cystathionine <=> L-Homocysteine. L-Cystathionine + H2O <=> L-Homocysteine + Ammonia + Pyruvate (R01286, EC 4.4.1.13). Catalysed by cysteine-S-conjugate beta-lyase: metC (HW532_02730).
L-Homocysteine <=> L-Methionine. 5-Methyltetrahydrofolate + L-Homocysteine <=> Tetrahydrofolate + L-Methionine (R00946, EC 2.1.1.13). Catalysed by 5-methyltetrahydrofolate--homocysteine methyltransferase: metH (HW532_00785), bmt (HW532_18045), HW532_18080.
2-(2'-Methylthio)ethylmalic acid <=> 3-(2'-Methylthio)ethylmalic acid (R08620, EC 4.2.1.170). Catalysed by 3-isopropylmalate/(R)-2-methylmalate dehydratase large subunit: leuC.
2-Oxo-5-methylthiopentanoic acid <=> Homomethionine. 2-Oxo-5-methylthiopentanoic acid + L-Amino acid <=> Homomethionine + 2-Oxo acid (R08622, EC 2.6.1.-). Catalysed by branched-chain amino acid aminotransferase: HW532_04840, HW532_14280, HW532_15550, HW532_17140.
L-Homocysteine <=> L-Methionine. 5-Methyltetrahydropteroyltri-L-glutamate + L-Homocysteine <=> Tetrahydropteroyltri-L-glutamate + L-Methionine (R04405, EC 2.1.1.14). Catalysed by 5-methyltetrahydropteroyltriglutamate--homocysteine methyltransferase: HW532_00305.
D-Glycerate <=> 2-Phospho-D-glycerate. D-Glycerate + ATP <=> 2-Phospho-D-glycerate + ADP (R08572, EC 2.7.1.165). Catalysed by glycerate 2-kinase: HW532_15180.
2-Phospho-D-glycerate <=> Phosphoenolpyruvate. 2-Phospho-D-glycerate <=> Phosphoenolpyruvate + H2O (R00658, EC 4.2.1.11). Catalysed by enolase 1/2/3: eno (HW532_01360).
2-Phospho-D-glycerate <=> 3-Phospho-D-glycerate (R01518, EC 5.4.2.11). Catalysed by 2,3-bisphosphoglycerate-dependent phosphoglycerate mutase: HW532_13140.
Ammonia <=> Carbamoyl phosphate. ATP + Ammonia + HCO3- <=> ADP + Carbamoyl phosphate + H2O (R00150, EC 2.7.2.2). Catalysed by carbamate kinase: arcC (HW532_07060).
Ammonia <=> L-Glutamine. L-Glutamine + H2O <=> L-Glutamate + Ammonia (R00256, EC 3.5.1.2, 6.3.5.5). Catalysed by carbamoyl-phosphate synthase large subunit: carB; carbamoyl-phosphate synthase small subunit: carA; phosphoribosylformylglycinamidine synthase subunit PurQ / glutaminase: purQ (HW532_21850).
L-Proline <=> (S)-1-Pyrroline-5-carboxylate. L-Proline + NAD+ <=> (S)-1-Pyrroline-5-carboxylate + NADH + H+ (R01248, EC 1.5.1.2). Catalysed by pyrroline-5-carboxylate reductase: HW532_17195.
L-Proline <=> (S)-1-Pyrroline-5-carboxylate. L-Proline + NADP+ <=> (S)-1-Pyrroline-5-carboxylate + NADPH + H+ (R01251, EC 1.5.1.2). Catalysed by pyrroline-5-carboxylate reductase: HW532_17195.
L-Proline <=> (S)-1-Pyrroline-5-carboxylate. L-Proline + Quinone <=> (S)-1-Pyrroline-5-carboxylate + Hydroquinone (R01253, EC 1.5.5.2). Catalysed by RHH-type transcriptional regulator, proline utilization regulon repressor / proline dehydrogenase / delta 1-pyrroline-5-carboxylate dehydrogenase: putA (HW532_02195).
Links D-Glyceraldehyde and D-Glycerate. D-Glyceraldehyde + NAD+ + H2O <=> D-Glycerate + NADH + H+ (R01752, EC 1.2.1.3). Catalysed by aldehyde dehydrogenase (NAD+): HW532_01680.
CDP-diacylglycerol <=> Phosphatidylserine. CDP-diacylglycerol + L-Serine <=> CMP + Phosphatidylserine (R01800, EC 2.7.8.8). Catalysed by CDP-diacylglycerol---serine O-phosphatidyltransferase: HW532_17905.
Phosphatidylserine <=> Phosphatidylethanolamine. Phosphatidylserine <=> Phosphatidylethanolamine + CO2 (R02055, EC 4.1.1.65). Catalysed by phosphatidylserine decarboxylase: HW532_17900.
Phosphatidate <=> CDP-diacylglycerol. CTP + Phosphatidate <=> Diphosphate + CDP-diacylglycerol (R01799, EC 2.7.7.41). Catalysed by phosphatidate cytidylyltransferase: HW532_01225, HW532_21800.
Phosphatidate <=> 1-Acyl-sn-glycerol 3-phosphate. Phosphatidate + CoA <=> 1-Acyl-sn-glycerol 3-phosphate + Acyl-CoA (R02241, EC 2.3.1.51). Catalysed by 1-acyl-sn-glycerol-3-phosphate acyltransferase: HW532_06025.
Phosphatidylethanolamine <=> Phosphatidyl-N-methylethanolamine. S-Adenosyl-L-methionine + Phosphatidylethanolamine <=> S-Adenosyl-L-homocysteine + Phosphatidyl-N-methylethanolamine (R02056, EC 2.1.1.17). Catalysed by phosphatidylethanolamine/phosphatidyl-N-methylethanolamine N-methyltransferase: HW532_04035, HW532_15915.
Phosphatidyl-N-methylethanolamine <=> Phosphatidyl-N-dimethylethanolamine. S-Adenosyl-L-methionine + Phosphatidyl-N-methylethanolamine <=> S-Adenosyl-L-homocysteine + Phosphatidyl-N-dimethylethanolamine (R03424, EC 2.1.1.71). Catalysed by phosphatidylethanolamine/phosphatidyl-N-methylethanolamine N-methyltransferase: HW532_04035, HW532_15915.
Phosphatidyl-N-dimethylethanolamine <=> Phosphatidylcholine. S-Adenosyl-L-methionine + Phosphatidyl-N-dimethylethanolamine <=> S-Adenosyl-L-homocysteine + Phosphatidylcholine (R01320, EC 2.1.1.71). Catalysed by phosphatidylethanolamine/phosphatidyl-N-methylethanolamine N-methyltransferase: HW532_04035, HW532_15915.
ADP <=> ATP. ATP + NDP <=> ADP + Nucleoside triphosphate (R00331, EC 2.7.4.6). Catalysed by nucleoside-diphosphate kinase: ndk (HW532_19670).
L-Ornithine <=> L-Glutamate 5-semialdehyde. L-Ornithine + 2-Oxoglutarate <=> L-Glutamate 5-semialdehyde + L-Glutamate (R00667, EC 2.6.1.13). Catalysed by ornithine--oxo-acid transaminase: HW532_17925.
L-Glutamate 5-semialdehyde <=> L-Glutamyl 5-phosphate. L-Glutamate 5-semialdehyde + Orthophosphate + NADP+ <=> L-Glutamyl 5-phosphate + NADPH + H+ (R03313, EC 1.2.1.41). Catalysed by glutamate-5-semialdehyde dehydrogenase: HW532_13700.
N-Acetyl-L-glutamate 5-semialdehyde <=> N-Acetyl-L-glutamate 5-phosphate. N-Acetyl-L-glutamate 5-semialdehyde + Orthophosphate + NADP+ <=> N-Acetyl-L-glutamate 5-phosphate + NADPH + H+ (R03443, EC 1.2.1.38). Catalysed by N-acetyl-gamma-glutamyl-phosphate reductase: HW532_21175.
L-Ornithine <=> Putrescine. L-Ornithine <=> Putrescine + CO2 (R00670, EC 4.1.1.17). Catalysed by ornithine decarboxylase: HW532_00575.
N-Methylputrescine <=> 1-Methylpyrrolinium. N-Methylputrescine + Oxygen + H+ <=> 1-Methylpyrrolinium + Hydrogen peroxide + Ammonia (R04027, EC 1.4.3.21). Catalysed by primary-amine oxidase: HW532_00860.
S-Adenosylmethioninamine + Putrescine <=> Spermidine. S-Adenosylmethioninamine + Putrescine <=> 5'-Methylthioadenosine + Spermidine (R01920, EC 2.5.1.16). Catalysed by spermidine synthase: speE (HW532_19725).
L-Ornithine <=> L-Proline. L-Ornithine <=> L-Proline + Ammonia (R00671, EC 4.3.1.12). Catalysed by ornithine cyclodeaminase: HW532_09415.
sn-Glycerol 3-phosphate <=> Glycerone phosphate. sn-Glycerol 3-phosphate + NAD+ <=> Glycerone phosphate + NADH + H+ (R00842, EC 1.1.1.94). Catalysed by glycerol-3-phosphate dehydrogenase (NAD(P)+): HW532_05700.
sn-Glycerol 3-phosphate <=> Glycerone phosphate. sn-Glycerol 3-phosphate + NADP+ <=> Glycerone phosphate + NADPH + H+ (R00844, EC 1.1.1.94). Catalysed by glycerol-3-phosphate dehydrogenase (NAD(P)+): HW532_05700.
sn-Glycerol 3-phosphate <=> Glycerone phosphate. sn-Glycerol 3-phosphate + FAD <=> Glycerone phosphate + FADH2 (R00848, EC 1.1.5.3). Catalysed by glycerol-3-phosphate dehydrogenase: glpD (HW532_09350), HW532_16435.
sn-Glycerol 3-phosphate <=> 1-Acyl-sn-glycerol 3-phosphate. Acyl phosphate + sn-Glycerol 3-phosphate <=> 1-Acyl-sn-glycerol 3-phosphate + Orthophosphate (R12241, EC 2.3.1.275). Catalysed by acyl phosphate:glycerol-3-phosphate acyltransferase: plsY (HW532_02025).
D-Ribulose 5-phosphate <=> D-Xylulose 5-phosphate (R01529, EC 5.1.3.1). Catalysed by ribulose-phosphate 3-epimerase: HW532_11630.
2-Polyprenyl-6-methoxyphenol <=> 2-Polyprenyl-6-methoxy-1,4-benzoquinone. 2-Polyprenyl-6-methoxyphenol + Oxygen <=> 2-Polyprenyl-6-methoxy-1,4-benzoquinone + H2O (R08773, EC 1.14.13.-). Catalysed by 2-octaprenyl-6-methoxyphenol hydroxylase: HW532_00845, HW532_11910.
2-Polyprenyl-6-methoxy-1,4-benzoquinone <=> 2-Polyprenyl-3-methyl-6-methoxy-1,4-benzoquinone. 2-Polyprenyl-6-methoxy-1,4-benzoquinone + S-Adenosyl-L-methionine <=> 2-Polyprenyl-3-methyl-6-methoxy-1,4-benzoquinone + S-Adenosyl-L-homocysteine (R08774). Catalysed by demethylmenaquinone methyltransferase / 2-methoxy-6-polyprenyl-1,4-benzoquinol methylase: ubiE.
D-Fructose 6-phosphate <=> D-Fructose 1,6-bisphosphate. ATP + D-Fructose 6-phosphate <=> ADP + D-Fructose 1,6-bisphosphate (R00756, EC 2.7.1.11). Catalysed by 6-phosphofructokinase 2: HW532_03935.
D-Fructose 1,6-bisphosphate <=> Glycerone phosphate + D-Glyceraldehyde 3-phosphate (R01068, EC 4.1.2.13). Catalysed by fructose-bisphosphate aldolase, class I: HW532_15270.
D-Glyceraldehyde 3-phosphate <=> 3-Phospho-D-glyceroyl phosphate. D-Glyceraldehyde 3-phosphate + Orthophosphate + NAD+ <=> 3-Phospho-D-glyceroyl phosphate + NADH + H+ (R01061, EC 1.2.1.12). Catalysed by glyceraldehyde 3-phosphate dehydrogenase (phosphorylating): gap (HW532_15280).
D-Glyceraldehyde 3-phosphate + D-Fructose 6-phosphate <=> D-Erythrose 4-phosphate + D-Xylulose 5-phosphate. D-Fructose 6-phosphate + D-Glyceraldehyde 3-phosphate <=> D-Erythrose 4-phosphate + D-Xylulose 5-phosphate (R01067, EC 2.2.1.1). Catalysed by transketolase: HW532_07185, HW532_07190, tkt (HW532_15285).
D-Glyceraldehyde 3-phosphate + Sedoheptulose 7-phosphate <=> D-Xylulose 5-phosphate + D-Ribose 5-phosphate. Sedoheptulose 7-phosphate + D-Glyceraldehyde 3-phosphate <=> D-Ribose 5-phosphate + D-Xylulose 5-phosphate (R01641, EC 2.2.1.1). Catalysed by transketolase: HW532_07185, HW532_07190, tkt.
D-Ribose 5-phosphate <=> 5-Phospho-alpha-D-ribose 1-diphosphate. ATP + D-Ribose 5-phosphate <=> AMP + 5-Phospho-alpha-D-ribose 1-diphosphate (R01049, EC 2.7.6.1). Catalysed by ribose-phosphate pyrophosphokinase: HW532_17235.
D-Ribose 5-phosphate <=> D-Ribulose 5-phosphate (R01056, EC 5.3.1.6). Catalysed by ribose 5-phosphate isomerase A: rpiA (HW532_20355).
D-Glyceraldehyde 3-phosphate + Sedoheptulose 7-phosphate <=> D-Erythrose 4-phosphate + D-Fructose 6-phosphate. Sedoheptulose 7-phosphate + D-Glyceraldehyde 3-phosphate <=> D-Erythrose 4-phosphate + D-Fructose 6-phosphate (R08575, EC 2.2.1.2). Catalysed by transaldolase: fsa (HW532_13620).
D-Fructose 6-phosphate <=> D-Fructose 1,6-bisphosphate. D-Fructose 1,6-bisphosphate + H2O <=> D-Fructose 6-phosphate + Orthophosphate (R00762, EC 3.1.3.11). Catalysed by fructose-1,6-bisphosphatase II / sedoheptulose-1,7-bisphosphatase: glpX (HW532_03055).
2-Oxoadipate <=> Glutaryl-CoA. 2-Oxoadipate + CoA + NAD+ <=> Glutaryl-CoA + CO2 + NADH + H+ (R01933, EC 1.2.1.-). Catalysed by dihydrolipoyl dehydrogenase: lpdA, HW532_07695; 2-oxoglutarate dehydrogenase E2 component (dihydrolipoamide succinyltransferase): odhB.
Glutaryl-CoA <=> Crotonoyl-CoA. Glutaryl-CoA + Electron-transferring flavoprotein <=> Crotonoyl-CoA + Reduced electron-transferring flavoprotein + CO2 (R02488, EC 1.3.8.6). Catalysed by glutaryl-CoA dehydrogenase: HW532_04420.
Indole <=> L-Tryptophan. L-Serine + Indole <=> L-Tryptophan + H2O (R00674, EC 4.2.1.20). Catalysed by tryptophan synthase alpha chain: HW532_07510; tryptophan synthase beta chain: trpB.
S-Adenosyl-L-methionine <=> S-Adenosylmethioninamine. S-Adenosyl-L-methionine + H+ <=> S-Adenosylmethioninamine + CO2 (R00178, EC 4.1.1.50). Catalysed by S-adenosylmethionine decarboxylase: speD (HW532_19720).
L-Arginine <=> Urea + L-Ornithine. L-Arginine + H2O <=> L-Ornithine + Urea (R00551, EC 3.5.3.1). Catalysed by arginase: rocF (HW532_09410).
L-Arginine <=> L-Citrulline. L-Arginine + H2O <=> L-Citrulline + Ammonia (R00552, EC 3.5.3.6). Catalysed by arginine deiminase: HW532_12595.
L-Arginine <=> Agmatine. L-Arginine <=> Agmatine + CO2 (R00566, EC 4.1.1.19). Catalysed by arginine decarboxylase: HW532_12590.
Agmatine <=> Putrescine. Agmatine + H2O <=> Putrescine + Urea (R01157, EC 3.5.3.11). Catalysed by agmatinase: HW532_06780, speB (HW532_18015).
Propanoyl-CoA <=> (S)-Methylmalonyl-CoA. ATP + Propanoyl-CoA + HCO3- <=> ADP + Orthophosphate + (S)-Methylmalonyl-CoA (R01859, EC 6.4.1.3). Catalysed by propionyl-CoA carboxylase alpha subunit: HW532_00635; propionyl-CoA carboxylase beta subunit: HW532_00610.
Prephenate <=> 3-(4-Hydroxyphenyl)pyruvate. Prephenate + NAD+ <=> 3-(4-Hydroxyphenyl)pyruvate + CO2 + NADH + H+ (R01728, EC 1.3.1.12). Catalysed by cyclohexadieny/prephenate dehydrogenase: HW532_15205; prephenate dehydrogenase: HW532_17190.
Demethylphosphinothricin <=> N-Acetyldemethylphosphinothricin. Demethylphosphinothricin + Acetyl-CoA <=> N-Acetyldemethylphosphinothricin + CoA (R08871, EC 2.3.1.183). Catalysed by phosphinothricin acetyltransferase: HW532_20060.
N-Acetylphosphinothricin <=> L-Phosphinothricin. Acetyl-CoA + L-Phosphinothricin <=> CoA + N-Acetylphosphinothricin (R08938, EC 2.3.1.183). Catalysed by phosphinothricin acetyltransferase: HW532_20060.
Isocitrate <=> Oxalosuccinate. Isocitrate + NADP+ <=> Oxalosuccinate + NADPH + H+ (R01899, EC 1.1.1.42). Catalysed by isocitrate dehydrogenase: HW532_21830.
Oxalosuccinate <=> 2-Oxoglutarate. Oxalosuccinate <=> 2-Oxoglutarate + CO2 (R00268, EC 1.1.1.42). Catalysed by isocitrate dehydrogenase: HW532_21830.
(S)-Malate <=> Fumarate. (S)-Malate <=> Fumarate + H2O (R01082, EC 4.2.1.2). Catalysed by fumarate hydratase, class II: fumC (HW532_03545).
D-Glucose 1-phosphate <=> alpha-D-Glucose 6-phosphate (R00959, EC 5.4.2.2). Catalysed by phosphomannomutase / phosphoglucomutase: HW532_03855.
alpha-D-Glucose 6-phosphate <=> beta-D-Glucose 6-phosphate (R02739, EC 5.3.1.9). Catalysed by glucose-6-phosphate isomerase: HW532_20370.
beta-D-Glucose 6-phosphate <=> D-Glucono-1,5-lactone 6-phosphate. beta-D-Glucose 6-phosphate + NADP+ <=> D-Glucono-1,5-lactone 6-phosphate + NADPH + H+ (R02736, EC 1.1.1.363, 1.1.1.49). Catalysed by glucose-6-phosphate 1-dehydrogenase: zwf (HW532_13120).
beta-D-Glucose 6-phosphate <=> D-Glucono-1,5-lactone 6-phosphate. beta-D-Glucose 6-phosphate + NAD+ <=> D-Glucono-1,5-lactone 6-phosphate + NADH + H+ (R10907, EC 1.1.1.363). Catalysed by glucose-6-phosphate 1-dehydrogenase: zwf.
alpha-D-Glucose 6-phosphate <=> beta-D-Fructose 6-phosphate (R02740, EC 5.3.1.9). Catalysed by glucose-6-phosphate isomerase: HW532_20370.
alpha-D-Glucose 6-phosphate <=> D-Fructose 6-phosphate (R13199, EC 5.3.1.9). Catalysed by glucose-6-phosphate isomerase: HW532_20370.
D-Glucose 1-phosphate <=> D-Glucose 6-phosphate (R08639, EC 5.4.2.2). Catalysed by phosphomannomutase / phosphoglucomutase: HW532_03855.
D-Glucono-1,5-lactone <=> D-Gluconic acid. D-Glucono-1,5-lactone + H2O <=> D-Gluconic acid (R01519, EC 3.1.1.17). Catalysed by gluconolactonase: HW532_03285.
D-Glucose 6-phosphate <=> D-Fructose 6-phosphate (R00771, EC 5.3.1.9). Catalysed by glucose-6-phosphate isomerase: HW532_20370.
1D-myo-Inositol 3-phosphate <=> myo-Inositol. 1D-myo-Inositol 3-phosphate + H2O <=> myo-Inositol + Orthophosphate (R01187, EC 3.1.3.25). Catalysed by myo-inositol-1(or 4)-monophosphatase: HW532_05180, HW532_15250.
L-Homoserine <=> O-Succinyl-L-homoserine. Succinyl-CoA + L-Homoserine <=> CoA + O-Succinyl-L-homoserine (R01777, EC 2.3.1.46). Catalysed by homoserine O-succinyltransferase/O-acetyltransferase: HW532_21750.
O-Succinyl-L-homoserine <=> Succinate + L-Cystathionine. O-Succinyl-L-homoserine + L-Cysteine <=> L-Cystathionine + Succinate (R03260, EC 2.5.1.48). Catalysed by cystathionine gamma-synthase: HW532_04700.
Succinate <=> Succinyl-CoA. ATP + Succinate + CoA <=> ADP + Orthophosphate + Succinyl-CoA (R00405, EC 6.2.1.5). Catalysed by succinyl-CoA synthetase alpha subunit: sucD (HW532_07710); succinyl-CoA synthetase beta subunit: sucC (HW532_07715).
Succinate <=> Fumarate. Quinone + Succinate <=> Hydroquinone + Fumarate (R02164, EC 1.3.5.1). Catalysed by succinate dehydrogenase flavoprotein subunit: HW532_11250; succinate dehydrogenase iron-sulfur subunit: HW532_11245; succinate dehydrogenase cytochrome b subunit: sdhC (HW532_11260); succinate dehydrogenase membrane anchor subunit: sdhD (HW532_11255); succinate dehydrogenase flavoprotein subunit: HW532_09610; succinate dehydrogenase iron-sulfur subunit: HW532_09595; succinate dehydrogenase subunit C: HW532_09600; succinate dehydrogenase subunit D: sdhC (HW532_09605).
Succinate <=> Succinyl-CoA. Succinyl-CoA + Acetate <=> Acetyl-CoA + Succinate (R10343, EC 2.8.3.18). Catalysed by succinyl-CoA:acetate CoA-transferase: HW532_09740.
L-Threonine <=> Glycine. L-Threonine <=> Glycine + Acetaldehyde (R00751, EC 4.1.2.48). Catalysed by threonine aldolase: HW532_05450.
L-Threonine <=> 2-Oxobutanoate. L-Threonine <=> 2-Oxobutanoate + Ammonia (R00996, EC 4.3.1.19). Catalysed by threonine dehydratase: HW532_03300, eutB, HW532_11045, HW532_19480, HW532_20240.
Fe-coproporphyrin III <=> Coproporphyrin III. Fe-coproporphyrin III + 2 H+ <=> Coproporphyrin III + Fe2+ (R11329, EC 4.99.1.9). Catalysed by protoporphyrin/coproporphyrin ferrochelatase: HW532_05515.
Aminofructose 6-phosphate <=> Iminoerythrose 4-phosphate. Aminofructose 6-phosphate + D-Ribose 5-phosphate <=> Iminoerythrose 4-phosphate + Sedoheptulose 7-phosphate (R06590, EC 2.2.1.1). Catalysed by transketolase: HW532_07185, HW532_07190, tkt.
Cadaverine <=> 5-Aminopentanal. Cadaverine + H2O + Oxygen <=> 5-Aminopentanal + Ammonia + Hydrogen peroxide (R06740, EC 1.4.3.21). Catalysed by primary-amine oxidase: HW532_00860.
AMP <=> ADP. ATP + AMP <=> 2 ADP (R00127, EC 2.7.4.3). Catalysed by adenylate kinase: HW532_00545.
IMP <=> 1-(5'-Phosphoribosyl)-5-formamido-4-imidazolecarboxamide. IMP + H2O <=> 1-(5'-Phosphoribosyl)-5-formamido-4-imidazolecarboxamide (R01127, EC 3.5.4.10). Catalysed by phosphoribosylaminoimidazolecarboxamide formyltransferase / IMP cyclohydrolase: purH (HW532_11620).
IMP <=> Xanthosine 5'-phosphate. IMP + NAD+ + H2O <=> Xanthosine 5'-phosphate + NADH + H+ (R01130, EC 1.1.1.205). Catalysed by IMP dehydrogenase: guaB (HW532_18635).
Xanthosine 5'-phosphate <=> Xanthine. Xanthosine 5'-phosphate + Diphosphate <=> Xanthine + 5-Phospho-alpha-D-ribose 1-diphosphate (R02142, EC 2.4.2.22, 2.4.2.8). Catalysed by hypoxanthine phosphoribosyltransferase: hpt (HW532_06050); xanthine phosphoribosyltransferase: gpt (HW532_01375).
Xanthosine 5'-phosphate <=> Xanthosine. Xanthosine 5'-phosphate + H2O <=> Xanthosine + Orthophosphate (R02719, EC 3.1.3.5). Catalysed by 5'/3'-nucleotidase: surE (HW532_02425).
Sulfate <=> Adenylyl sulfate. ATP + Sulfate <=> Diphosphate + Adenylyl sulfate (R00529, EC 2.7.7.4). Catalysed by sulfate adenylyltransferase: HW532_17350.
L-Asparagine <=> L-Aspartate. ATP + L-Aspartate + L-Glutamine + H2O <=> AMP + Diphosphate + L-Asparagine + L-Glutamate (R00578, EC 6.3.5.4). Catalysed by asparagine synthase (glutamine-hydrolysing): HW532_01415.
N-Acetylornithine <=> L-Ornithine. N-Acetylornithine + H2O <=> Acetate + L-Ornithine (R00669, EC 3.5.1.16). Catalysed by acetylornithine deacetylase: argE (HW532_10480), argE (HW532_14015), HW532_16610.
Ethanol <=> Acetaldehyde. Ethanol + NAD+ <=> Acetaldehyde + NADH + H+ (R00754, EC 1.1.1.1). Catalysed by S-(hydroxymethyl)glutathione dehydrogenase / alcohol dehydrogenase: HW532_20305; alcohol dehydrogenase, propanol-preferring: HW532_10450, adhP (HW532_20715).
5-Phosphoribosylamine <=> 5-Phospho-alpha-D-ribose 1-diphosphate. 5-Phosphoribosylamine + Diphosphate + L-Glutamate <=> L-Glutamine + 5-Phospho-alpha-D-ribose 1-diphosphate + H2O (R01072, EC 2.4.2.14). Catalysed by amidophosphoribosyltransferase: HW532_19420.
L-Leucine <=> 4-Methyl-2-oxopentanoate. L-Leucine + H2O + NAD+ <=> 4-Methyl-2-oxopentanoate + Ammonia + NADH + H+ (R01088, EC 1.4.1.9). Catalysed by leucine dehydrogenase: HW532_01065.
L-Leucine <=> 4-Methyl-2-oxopentanoate. L-Leucine + 2-Oxoglutarate <=> 4-Methyl-2-oxopentanoate + L-Glutamate (R01090, EC 2.6.1.42). Catalysed by branched-chain amino acid aminotransferase: HW532_04840, HW532_14280, HW532_15550, HW532_17140.
Butanoyl-CoA <=> Crotonoyl-CoA. Butanoyl-CoA + FAD <=> FADH2 + Crotonoyl-CoA (R01175, EC 1.3.8.7). Catalysed by acyl-CoA dehydrogenase: HW532_05605, HW532_09385.
Apo-[acyl-carrier protein] <=> Acyl-carrier protein. CoA + Apo-[acyl-carrier protein] <=> Adenosine 3',5'-bisphosphate + Acyl-carrier protein (R01625, EC 2.7.8.7). Catalysed by holo-[acyl-carrier protein] synthase: HW532_03100.
(S)-3-Hydroxybutanoyl-CoA <=> Acetoacetyl-CoA. (S)-3-Hydroxybutanoyl-CoA + NAD+ <=> Acetoacetyl-CoA + NADH + H+ (R01975, EC 1.1.1.35). Catalysed by 3-hydroxyacyl-CoA dehydrogenase / enoyl-CoA hydratase / 3-hydroxybutyryl-CoA epimerase: HW532_01080.
N-Acetylornithine <=> N-Acetyl-L-glutamate 5-semialdehyde. N-Acetylornithine + 2-Oxoglutarate <=> N-Acetyl-L-glutamate 5-semialdehyde + L-Glutamate (R02283, EC 2.6.1.11). Catalysed by acetylornithine/N-succinyldiaminopimelate aminotransferase: HW532_13255.
(S)-3-Hydroxybutanoyl-CoA <=> Crotonoyl-CoA. (S)-3-Hydroxybutanoyl-CoA <=> Crotonoyl-CoA + H2O (R03026, EC 4.2.1.150, 4.2.1.17). Catalysed by enoyl-CoA hydratase: HW532_12185; short-chain-enoyl-CoA hydratase: HW532_08300, HW532_08755, HW532_13555; 3-hydroxyacyl-CoA dehydrogenase / enoyl-CoA hydratase / 3-hydroxybutyryl-CoA epimerase: HW532_01080.
(S)-2-Methylbutanoyl-CoA <=> 2-Methylbut-2-enoyl-CoA. (S)-2-Methylbutanoyl-CoA + Acceptor <=> 2-Methylbut-2-enoyl-CoA + Reduced acceptor (R03172, EC 1.3.8.7). Catalysed by acyl-CoA dehydrogenase: HW532_05605, HW532_09385.
Links (S)-2-Methylbutanoyl-CoA and CoA. (S)-2-Methylbutanoyl-CoA + Enzyme N6-(dihydrolipoyl)lysine <=> CoA + [Dihydrolipoyllysine-residue (2-methylpropanoyl)transferase] S-(2-methylbutanoyl)dihydrolipoyllysine (R03174, EC 2.3.1.168). Catalysed by 2-oxoisovalerate dehydrogenase E2 component (dihydrolipoyl transacylase): HW532_09295.
5-Phosphoribosylamine <=> 5'-Phosphoribosylglycinamide. ATP + 5-Phosphoribosylamine + Glycine <=> ADP + Orthophosphate + 5'-Phosphoribosylglycinamide (R04144, EC 6.3.4.13). Catalysed by phosphoribosylamine---glycine ligase: purD (HW532_20430).
5'-Phosphoribosylglycinamide <=> 5'-Phosphoribosyl-N-formylglycinamide. 10-Formyltetrahydrofolate + 5'-Phosphoribosylglycinamide <=> Tetrahydrofolate + 5'-Phosphoribosyl-N-formylglycinamide (R04325, EC 2.1.2.2). Catalysed by phosphoribosylglycinamide formyltransferase 1: HW532_04925.
5'-Phosphoribosyl-N-formylglycinamide <=> 2-(Formamido)-N1-(5'-phosphoribosyl)acetamidine. ATP + 5'-Phosphoribosyl-N-formylglycinamide + L-Glutamine + H2O <=> ADP + Orthophosphate + 2-(Formamido)-N1-(5'-phosphoribosyl)acetamidine + L-Glutamate (R04463, EC 6.3.5.3). Catalysed by phosphoribosylformylglycinamidine synthase subunit PurS: purS (HW532_21855); phosphoribosylformylglycinamidine synthase subunit PurQ / glutaminase: purQ; phosphoribosylformylglycinamidine synthase subunit PurL: purL (HW532_20480).
2-(Formamido)-N1-(5'-phosphoribosyl)acetamidine <=> Aminoimidazole ribotide. ATP + 2-(Formamido)-N1-(5'-phosphoribosyl)acetamidine <=> ADP + Orthophosphate + Aminoimidazole ribotide (R04208, EC 6.3.3.1). Catalysed by phosphoribosylformylglycinamidine cyclo-ligase: HW532_04930.
Aminoimidazole ribotide <=> 5-Carboxyamino-1-(5-phospho-D-ribosyl)imidazole. ATP + Aminoimidazole ribotide + HCO3- <=> ADP + Orthophosphate + 5-Carboxyamino-1-(5-phospho-D-ribosyl)imidazole (R07404, EC 6.3.4.18). Catalysed by 5-(carboxyamino)imidazole ribonucleotide synthase: HW532_05255.
5-Carboxyamino-1-(5-phospho-D-ribosyl)imidazole <=> 1-(5-Phospho-D-ribosyl)-5-amino-4-imidazolecarboxylate (R07405, EC 5.4.99.18). Catalysed by 5-(carboxyamino)imidazole ribonucleotide mutase: purE (HW532_05250).
1-(5-Phospho-D-ribosyl)-5-amino-4-imidazolecarboxylate <=> 1-(5'-Phosphoribosyl)-5-amino-4-(N-succinocarboxamide)-imidazole. ATP + 1-(5-Phospho-D-ribosyl)-5-amino-4-imidazolecarboxylate + L-Aspartate <=> ADP + Orthophosphate + 1-(5'-Phosphoribosyl)-5-amino-4-(N-succinocarboxamide)-imidazole (R04591, EC 6.3.2.6). Catalysed by phosphoribosylaminoimidazole-succinocarboxamide synthase: HW532_20660, HW532_21860.
1-(5'-Phosphoribosyl)-5-amino-4-(N-succinocarboxamide)-imidazole <=> 1-(5'-Phosphoribosyl)-5-amino-4-imidazolecarboxamide. 1-(5'-Phosphoribosyl)-5-amino-4-(N-succinocarboxamide)-imidazole <=> Fumarate + 1-(5'-Phosphoribosyl)-5-amino-4-imidazolecarboxamide (R04559, EC 4.3.2.2). Catalysed by adenylosuccinate lyase: HW532_21880.
1-(5'-Phosphoribosyl)-5-amino-4-imidazolecarboxamide <=> 1-(5'-Phosphoribosyl)-5-formamido-4-imidazolecarboxamide. 10-Formyltetrahydrofolate + 1-(5'-Phosphoribosyl)-5-amino-4-imidazolecarboxamide <=> Tetrahydrofolate + 1-(5'-Phosphoribosyl)-5-formamido-4-imidazolecarboxamide (R04560, EC 2.1.2.3). Catalysed by phosphoribosylaminoimidazolecarboxamide formyltransferase / IMP cyclohydrolase: purH.
(2S,3S)-3-Hydroxy-2-methylbutanoyl-CoA <=> 2-Methylacetoacetyl-CoA. (2S,3S)-3-Hydroxy-2-methylbutanoyl-CoA + NAD+ <=> 2-Methylacetoacetyl-CoA + NADH + H+ (R04203, EC 1.1.1.35). Catalysed by 3-hydroxyacyl-CoA dehydrogenase / enoyl-CoA hydratase / 3-hydroxybutyryl-CoA epimerase: HW532_01080.
(2S,3S)-3-Hydroxy-2-methylbutanoyl-CoA <=> 2-Methylbut-2-enoyl-CoA. (2S,3S)-3-Hydroxy-2-methylbutanoyl-CoA <=> 2-Methylbut-2-enoyl-CoA + H2O (R04204, EC 4.2.1.17). Catalysed by enoyl-CoA hydratase: HW532_12185; 3-hydroxyacyl-CoA dehydrogenase / enoyl-CoA hydratase / 3-hydroxybutyryl-CoA epimerase: HW532_01080.
2-Octaprenyl-6-methoxy-1,4-benzoquinone <=> 2-Octaprenyl-3-methyl-6-methoxy-1,4-benzoquinone. 2-Octaprenyl-6-methoxy-1,4-benzoquinone + S-Adenosyl-L-methionine <=> 2-Octaprenyl-3-methyl-6-methoxy-1,4-benzoquinone + S-Adenosyl-L-homocysteine (R04990). Catalysed by demethylmenaquinone methyltransferase / 2-methoxy-6-polyprenyl-1,4-benzoquinol methylase: ubiE.
2-Octaprenyl-3-methyl-5-hydroxy-6-methoxy-1,4-benzoquinone <=> Ubiquinone-8. 2-Octaprenyl-3-methyl-5-hydroxy-6-methoxy-1,4-benzoquinone + S-Adenosyl-L-methionine <=> Ubiquinone-8 + S-Adenosyl-L-homocysteine (R05614, EC 2.1.1.64). Catalysed by 2-polyprenyl-6-hydroxyphenyl methylase / 3-demethylubiquinone-9 3-methyltransferase: ubiG.
Diplopterol <=> Squalene. Squalene + H2O <=> Diplopterol (R07323, EC 4.2.1.129). Catalysed by squalene-hopene/tetraprenyl-beta-curcumene cyclase: shc (HW532_17945).
UDP-glucose <=> D-Glucose 1-phosphate. UTP + D-Glucose 1-phosphate <=> Diphosphate + UDP-glucose (R00289, EC 2.7.7.9). Catalysed by UTP--glucose-1-phosphate uridylyltransferase: galU (HW532_05500).
D-Fructose <=> D-Fructose 6-phosphate. ATP + D-Fructose <=> ADP + D-Fructose 6-phosphate (R00760, EC 2.7.1.4). Catalysed by fructokinase: HW532_02090.
(S)-3-Methyl-2-oxopentanoic acid + Enzyme N6-(lipoyl)lysine <=> [Dihydrolipoyllysine-residue (2-methylpropanoyl)transferase] S-(2-methylbutanoyl)dihydrolipoyllysine + CO2 (R04225, EC 1.2.4.4). Catalysed by 2-oxoisovalerate dehydrogenase E1 component subunit alpha: pdhA (HW532_09285); 2-oxoisovalerate dehydrogenase E1 component subunit beta: HW532_09290; 2-oxoisovalerate dehydrogenase E1 component: HW532_06905.
Prephytoene diphosphate <=> all-trans-Phytoene + Diphosphate (R07270, EC 2.5.1.32). Catalysed by 15-cis-phytoene synthase: HW532_02370.
Enzyme N6-(dihydrolipoyl)lysine + NAD+ <=> Enzyme N6-(lipoyl)lysine + NADH + H+ (R07618, EC 1.8.1.4). Catalysed by dihydrolipoyl dehydrogenase: lpdA, HW532_07695.

Other genes on the map:
HW532_04850: pyruvate, phosphate dikinase [K01006; EC 2.7.9.1]
plsX (HW532_21005): phosphate acyltransferase PlsX [K03621; EC 2.3.1.274]

This pathway is Biosynthesis of secondary metabolites - Kaustia mangrovi.
KEGG pathway kmn01110

Modules complete in this genome:
Valine/isoleucine biosynthesis, pyruvate => valine / 2-oxobutanoate => isoleucine (M00019)
Cysteine biosynthesis, serine => cysteine (M00021)
Shikimate pathway, phosphoenolpyruvate + erythrose-4P => chorismate (M00022)
Tryptophan biosynthesis, chorismate => tryptophan (M00023)
Histidine biosynthesis, PRPP => histidine (M00026)
Threonine biosynthesis, aspartate => homoserine => threonine (M00018)
Leucine biosynthesis, 2-oxoisovalerate => 2-oxoisocaproate (M00432)
dTDP-L-Rha biosynthesis, Glc-1P => dTDP-L-Rha (M00793)
Aerobactin biosynthesis, lysine => aerobactin (M00918)
